Biosynthesis of unsaturated fatty acids in Saccharomyces cerevisiae S288C
Subsystem of Model Exported from COBRA Toolbox (hongzhonglu/yeast_GEM_multi_omics_analysis), a genome-scale metabolic model of Saccharomyces cerevisiae S288C. It holds 10 reactions and 5 genes.

1. peroxisomal acyl-CoA thioesterase (r_0847)
   H2O + palmitoyl-CoA -> coenzyme A + H+ + palmitate  (cytoplasm)
   Genes: TES1 [YJR019C]

2. elongase I (3-oxotetradecanoyl-CoA) (r_2154)
   lauroyl-CoA + malonyl-CoA + H+ -> carbon dioxide + coenzyme A + 3-oxotetradecanoyl-CoA  (cytoplasm)
   Genes: ELO1 [YJL196C]

3. elongase I (3-oxopalmitoyl-CoA) (r_2155)
   malonyl-CoA + H+ + myristoyl-CoA -> carbon dioxide + coenzyme A + 3-oxopalmitoyl-CoA  (cytoplasm)
   Genes: ELO1 [YJL196C]

4. elongase II or III (3-oxoicosanoyl-CoA) (r_2157)
   malonyl-CoA + H+ + stearoyl-CoA -> carbon dioxide + coenzyme A + 3-oxoicosanoyl-CoA  (cytoplasm)
   Genes: ELO2 [YCR034W] or ELO3 [YLR372W]

5. elongase II or III (3-oxodocosanoyl-CoA) (r_2158)
   malonyl-CoA + H+ + icosanoyl-CoA -> carbon dioxide + coenzyme A + 3-oxodocosanoyl-CoA  (cytoplasm)
   Genes: ELO2 [YCR034W] or ELO3 [YLR372W]

6. elongase II or III (3-oxotetracosanoyl-CoA) (r_2159)
   malonyl-CoA + H+ + docosanoyl-CoA -> carbon dioxide + coenzyme A + 3-oxotetracosanoyl-CoA  (cytoplasm)
   Genes: ELO2 [YCR034W] or ELO3 [YLR372W]

7. elongase III (3-oxohexacosanoyl-CoA) (r_2160)
   malonyl-CoA + H+ + tetracosanoyl-CoA -> carbon dioxide + coenzyme A + 3-oxohexacosanoyl-CoA  (cytoplasm)
   Genes: ELO3 [YLR372W]

8. palmitoyl-CoA desaturase (n-C16:0CoA -> n-C16:1CoA), ER membrane (r_2182)
   H+ + palmitoyl-CoA + oxygen + NADH -> 2 H2O + palmitoleoyl-CoA(4-) + NAD  (cytoplasm)
   Genes: OLE1 [YGL055W]

9. stearoyl-CoA desaturase (n-C18:0CoA -> n-C18:1CoA), ER membrane (r_2183)
   H+ + stearoyl-CoA + oxygen + NADH -> 2 H2O + NAD + oleoyl-CoA  (cytoplasm)
   Genes: OLE1 [YGL055W]

10. palmitoyl-CoA hydrolase (r_4583)
   H2O + trans-2,cis-9-octadecadienoyl-CoA -> coenzyme A + H+ + (9Z,12Z)-octadecadienoate  (cytoplasm)
   Note: metabolites observed in metabolomics data (PR #156)

Genes: TES1, ELO1, ELO2, ELO3, OLE1